Biosynthesis of amino acids - Aquisphaera giovannonii
KEGG pathway agv01230
Organism: Aquisphaera giovannonii (Prokaryotes > Bacteria > Planctomycetota > Aquisphaera)
Projected from a reference pathway through KEGG orthologs, so not all of it need apply to this organism.
Class: Pathway map

This map presents a modular architecture of the biosynthesis pathways of twenty amino acids, which may be viewed as consisting of the core part and its extensions. The core part is the KEGG module for conversion of three-carbon compounds from glyceraldehyde-3P to pyruvate, together with the pathways around serine and glycine. This KEGG module is the most conserved one in the KEGG MODULE database and is found in almost all the completely sequenced genomes. The extensions are the pathways containing the reaction modules RM001, RM033, RM032, and RM002 for biosynthesis of branched-chain amino acids (left) and basic amino acids (bottom), and the pathways for biosynthesis of histidine and aromatic amino acids (top right). It is interesting to note that the so-called essential amino acids that cannot be synthesized in human and other organisms generally appear in these extensions. Furthermore, the bottom extension of basic amino acids appears to be most divergent containing multiple pathways for lysine biosynthesis and multiple gene sets for arginine biosynthesis.

Valine/isoleucine biosynthesis, pyruvate => valine / 2-oxobutanoate => isoleucine (module M00019, complete in this genome):
1) Pyruvate => (S)-2-Acetolactate. (S)-2-Acetolactate + CO2 <=> 2 Pyruvate (R00226, EC 2.2.1.6). Catalysed by acetolactate synthase I/II/III large subunit: ilvG (OJF2_22390), ilvB (OJF2_32460), budB (OJF2_77430); acetolactate synthase I/III small subunit: ilvH (OJF2_49350).
2) (S)-2-Acetolactate <=> 3-Hydroxy-3-methyl-2-oxobutanoic acid (R05071, EC 1.1.1.86). Catalysed by ketol-acid reductoisomerase: ilvC (OJF2_49340).
3) 3-Hydroxy-3-methyl-2-oxobutanoic acid => (R)-2,3-Dihydroxy-3-methylbutanoate. (R)-2,3-Dihydroxy-3-methylbutanoate + NADP+ <=> 3-Hydroxy-3-methyl-2-oxobutanoic acid + NADPH + H+ (R04440, EC 1.1.1.86). Catalysed by ketol-acid reductoisomerase: ilvC.
Alternative to steps 2-3: (S)-2-Acetolactate => (R)-2,3-Dihydroxy-3-methylbutanoate. (R)-2,3-Dihydroxy-3-methylbutanoate + NADP+ <=> (S)-2-Acetolactate + NADPH + H+ (R04439, EC 1.1.1.86). Catalysed by ketol-acid reductoisomerase: ilvC.
4) (R)-2,3-Dihydroxy-3-methylbutanoate => 3-Methyl-2-oxobutanoic acid. (R)-2,3-Dihydroxy-3-methylbutanoate <=> 3-Methyl-2-oxobutanoic acid + H2O (R04441, EC 4.2.1.9). Catalysed by dihydroxy-acid dehydratase: ilvD_1 (OJF2_57230).
5) 3-Methyl-2-oxobutanoic acid <=> L-Valine. L-Valine + 2-Oxoglutarate <=> 3-Methyl-2-oxobutanoic acid + L-Glutamate (R01214, EC 2.6.1.42). Catalysed by branched-chain amino acid aminotransferase: ilvE_1 (OJF2_11090), ilvE_2 (OJF2_23090).
6) New starting compound: 2-Oxobutanoate => (S)-2-Aceto-2-hydroxybutanoate. Pyruvate + 2-Oxobutanoate <=> (S)-2-Aceto-2-hydroxybutanoate + CO2 (R08648, EC 2.2.1.6). Catalysed by acetolactate synthase I/II/III large subunit: ilvG, ilvB, budB; acetolactate synthase I/III small subunit: ilvH.
7) (S)-2-Aceto-2-hydroxybutanoate <=> (R)-3-Hydroxy-3-methyl-2-oxopentanoate (R05069, EC 1.1.1.86). Catalysed by ketol-acid reductoisomerase: ilvC.
8) (R)-3-Hydroxy-3-methyl-2-oxopentanoate => (R)-2,3-Dihydroxy-3-methylpentanoate. (R)-2,3-Dihydroxy-3-methylpentanoate + NADP+ <=> (R)-3-Hydroxy-3-methyl-2-oxopentanoate + NADPH + H+ (R05068, EC 1.1.1.86). Catalysed by ketol-acid reductoisomerase: ilvC.
9) (R)-2,3-Dihydroxy-3-methylpentanoate => (S)-3-Methyl-2-oxopentanoic acid. (R)-2,3-Dihydroxy-3-methylpentanoate <=> (S)-3-Methyl-2-oxopentanoic acid + H2O (R05070, EC 4.2.1.9). Catalysed by dihydroxy-acid dehydratase: ilvD_1.
10) (S)-3-Methyl-2-oxopentanoic acid <=> L-Isoleucine. L-Isoleucine + 2-Oxoglutarate <=> (S)-3-Methyl-2-oxopentanoic acid + L-Glutamate (R02199, EC 2.6.1.42). Catalysed by branched-chain amino acid aminotransferase: ilvE_1, ilvE_2.

Lysine biosynthesis, DAP aminotransferase pathway, aspartate => lysine (module M00527, complete in this genome):
1) L-Aspartate => 4-Phospho-L-aspartate. ATP + L-Aspartate <=> ADP + 4-Phospho-L-aspartate (R00480, EC 2.7.2.4). Catalysed by aspartate kinase: lysC (OJF2_47830).
2) 4-Phospho-L-aspartate => L-Aspartate 4-semialdehyde. L-Aspartate 4-semialdehyde + Orthophosphate + NADP+ <=> 4-Phospho-L-aspartate + NADPH + H+ (R02291, EC 1.2.1.11). Catalysed by aspartate-semialdehyde dehydrogenase: asd (OJF2_58260).
3) L-Aspartate 4-semialdehyde => (2S,4S)-4-Hydroxy-2,3,4,5-tetrahydrodipicolinate. L-Aspartate 4-semialdehyde + Pyruvate <=> (2S,4S)-4-Hydroxy-2,3,4,5-tetrahydrodipicolinate + H2O (R10147, EC 4.3.3.7). Catalysed by 4-hydroxy-tetrahydrodipicolinate synthase: dapA_2 (OJF2_65630).
4) (2S,4S)-4-Hydroxy-2,3,4,5-tetrahydrodipicolinate => 2,3,4,5-Tetrahydrodipicolinate. 2,3,4,5-Tetrahydrodipicolinate + NAD+ + H2O <=> (2S,4S)-4-Hydroxy-2,3,4,5-tetrahydrodipicolinate + NADH + H+ (R04198, EC 1.17.1.8). Catalysed by 4-hydroxy-tetrahydrodipicolinate reductase: dapB (OJF2_25830). Alternatively: 2,3,4,5-Tetrahydrodipicolinate + NADP+ + H2O <=> (2S,4S)-4-Hydroxy-2,3,4,5-tetrahydrodipicolinate + NADPH + H+ (R04199, EC 1.17.1.8). Catalysed by 4-hydroxy-tetrahydrodipicolinate reductase: dapB.
5) 2,3,4,5-Tetrahydrodipicolinate => LL-2,6-Diaminoheptanedioate. LL-2,6-Diaminoheptanedioate + 2-Oxoglutarate <=> 2,3,4,5-Tetrahydrodipicolinate + L-Glutamate + H2O (R07613, EC 2.6.1.83). Catalysed by LL-diaminopimelate aminotransferase: dapL (OJF2_15270).
6) LL-2,6-Diaminoheptanedioate <=> meso-2,6-Diaminoheptanedioate (R02735, EC 5.1.1.7). Catalysed by diaminopimelate epimerase: dapF (OJF2_56360).
7) meso-2,6-Diaminoheptanedioate => L-Lysine. meso-2,6-Diaminoheptanedioate <=> L-Lysine + CO2 (R00451, EC 4.1.1.20). Catalysed by diaminopimelate decarboxylase: lysA (OJF2_47680).

Glycolysis, core module involving three-carbon compounds (module M00002, complete in this genome):
1) Glycerone phosphate <=> D-Glyceraldehyde 3-phosphate. D-Glyceraldehyde 3-phosphate <=> Glycerone phosphate (R01015, EC 5.3.1.1). Catalysed by triosephosphate isomerase (TIM): OJF2_69670.
2) D-Glyceraldehyde 3-phosphate <=> 3-Phospho-D-glyceroyl phosphate. D-Glyceraldehyde 3-phosphate + Orthophosphate + NAD+ <=> 3-Phospho-D-glyceroyl phosphate + NADH + H+ (R01061, EC 1.2.1.12). Catalysed by glyceraldehyde 3-phosphate dehydrogenase (phosphorylating): gapA (OJF2_24670).
3) 3-Phospho-D-glyceroyl phosphate <=> 3-Phospho-D-glycerate. ATP + 3-Phospho-D-glycerate <=> ADP + 3-Phospho-D-glyceroyl phosphate (R01512, EC 2.7.2.3). Catalysed by phosphoglycerate kinase: pgk_tpi (OJF2_24680).
4) 3-Phospho-D-glycerate <=> 2-Phospho-D-glycerate. 2-Phospho-D-glycerate <=> 3-Phospho-D-glycerate (R01518, EC 5.4.2.11, 5.4.2.12). Catalysed by 2,3-bisphosphoglycerate-dependent phosphoglycerate mutase: gpmA (OJF2_78520); 2,3-bisphosphoglycerate-dependent phosphoglycerate mutase: pspA_2 (OJF2_69610); 2,3-bisphosphoglycerate-independent phosphoglycerate mutase: OJF2_17950.
5) 2-Phospho-D-glycerate <=> Phosphoenolpyruvate. 2-Phospho-D-glycerate <=> Phosphoenolpyruvate + H2O (R00658, EC 4.2.1.11). Catalysed by enolase 1/2/3: eno_1 (OJF2_38930), eno_2 (OJF2_44600).
6) Phosphoenolpyruvate => Pyruvate. ATP + Pyruvate <=> ADP + Phosphoenolpyruvate (R00200, EC 2.7.1.40). Catalysed by pyruvate kinase: pyk (OJF2_46930).

Ornithine biosynthesis, glutamate => ornithine (module M00028, complete in this genome):
1) L-Glutamate => N-Acetyl-L-glutamate. Acetyl-CoA + L-Glutamate <=> CoA + N-Acetyl-L-glutamate (R00259, EC 2.3.1.1). Catalysed by amino-acid N-acetyltransferase: argA (OJF2_43710); glutamate N-acetyltransferase / amino-acid N-acetyltransferase: argJ (OJF2_60080).
2) N-Acetyl-L-glutamate => N-Acetyl-L-glutamate 5-phosphate. ATP + N-Acetyl-L-glutamate <=> ADP + N-Acetyl-L-glutamate 5-phosphate (R02649, EC 2.7.2.8). Catalysed by acetylglutamate kinase: argB (OJF2_49890).
3) N-Acetyl-L-glutamate 5-phosphate => N-Acetyl-L-glutamate 5-semialdehyde. N-Acetyl-L-glutamate 5-semialdehyde + Orthophosphate + NADP+ <=> N-Acetyl-L-glutamate 5-phosphate + NADPH + H+ (R03443, EC 1.2.1.38). Catalysed by N-acetyl-gamma-glutamyl-phosphate reductase: argC (OJF2_55820).
4) N-Acetyl-L-glutamate 5-semialdehyde => N-Acetylornithine. N-Acetylornithine + 2-Oxoglutarate <=> N-Acetyl-L-glutamate 5-semialdehyde + L-Glutamate (R02283, EC 2.6.1.11). Catalysed by acetylornithine/N-succinyldiaminopimelate aminotransferase: argD (OJF2_49880).
5) N-Acetylornithine => L-Ornithine. N-Acetylornithine + L-Glutamate <=> L-Ornithine + N-Acetyl-L-glutamate (R02282, EC 2.3.1.35). Catalysed by glutamate N-acetyltransferase / amino-acid N-acetyltransferase: argJ.

Pentose phosphate pathway, non-oxidative phase, fructose-6P => ribose-5P (module M00007, complete in this genome):
1) D-Fructose 6-phosphate + D-Glyceraldehyde 3-phosphate <=> D-Erythrose 4-phosphate + D-Xylulose 5-phosphate (R01067, EC 2.2.1.1). Catalysed by transketolase: tkt_1 (OJF2_02100), tkt_2 (OJF2_63460).
2) D-Erythrose 4-phosphate + D-Fructose 6-phosphate <=> Sedoheptulose 7-phosphate + D-Glyceraldehyde 3-phosphate. Sedoheptulose 7-phosphate + D-Glyceraldehyde 3-phosphate <=> D-Erythrose 4-phosphate + D-Fructose 6-phosphate (R08575, EC 2.2.1.2). Catalysed by transaldolase: tal_1 (OJF2_02090), tal_2 (OJF2_17790).
3) Sedoheptulose 7-phosphate + D-Glyceraldehyde 3-phosphate <=> D-Ribose 5-phosphate + D-Xylulose 5-phosphate (R01641, EC 2.2.1.1). Catalysed by transketolase: tkt_1, tkt_2.
4) D-Xylulose 5-phosphate <=> D-Ribulose 5-phosphate. D-Ribulose 5-phosphate <=> D-Xylulose 5-phosphate (R01529, EC 5.1.3.1). Catalysed by ribulose-phosphate 3-epimerase: rpe (OJF2_75450).
5) D-Ribulose 5-phosphate <=> D-Ribose 5-phosphate. D-Ribose 5-phosphate <=> D-Ribulose 5-phosphate (R01056, EC 5.3.1.6). Catalysed by ribose 5-phosphate isomerase A: rpiA (OJF2_15030).

Citrate cycle, first carbon oxidation, oxaloacetate => 2-oxoglutarate (module M00010, complete in this genome):
1) Oxaloacetate + Acetyl-CoA => Citrate. Citrate + CoA <=> Acetyl-CoA + H2O + Oxaloacetate (R00351, EC 2.3.3.1, 2.3.3.5). Catalysed by citrate synthase: gltA2_1 (OJF2_11040), gltA2_2 (OJF2_11580), gltA2_3 (OJF2_29160); 2-methylcitrate synthase: citZ (OJF2_28790).
2) Citrate => Isocitrate. Citrate <=> cis-Aconitate + H2O (R01325, EC 4.2.1.3). Catalysed by aconitate hydratase: acnA (OJF2_49930). Then: Isocitrate <=> cis-Aconitate + H2O (R01900, EC 4.2.1.3). Catalysed by aconitate hydratase: acnA. Alternatively: Citrate <=> Isocitrate (R01324, EC 4.2.1.3). Catalysed by aconitate hydratase: acnA.
3) Isocitrate => 2-Oxoglutarate. Isocitrate + NADP+ <=> Oxalosuccinate + NADPH + H+ (R01899, EC 1.1.1.42). Catalysed by isocitrate dehydrogenase: icd (OJF2_52550). Then: Oxalosuccinate <=> 2-Oxoglutarate + CO2 (R00268, EC 1.1.1.42). Catalysed by isocitrate dehydrogenase: icd. Alternatively: Isocitrate + NADP+ <=> 2-Oxoglutarate + CO2 + NADPH + H+ (R00267, EC 1.1.1.42). Catalysed by isocitrate dehydrogenase: icd. Alternatively: Isocitrate + NAD+ <=> 2-Oxoglutarate + CO2 + NADH + H+ (R00709, EC 1.1.1.41). Catalysed by isocitrate dehydrogenase (NAD+): hicd (OJF2_41560).

Proline biosynthesis, glutamate => proline (module M00015, complete in this genome):
1) L-Glutamate => L-Glutamyl 5-phosphate. ATP + L-Glutamate <=> ADP + L-Glutamyl 5-phosphate (R00239, EC 2.7.2.11). Catalysed by glutamate 5-kinase: proB (OJF2_22440).
2) L-Glutamyl 5-phosphate => L-Glutamate 5-semialdehyde. L-Glutamate 5-semialdehyde + Orthophosphate + NADP+ <=> L-Glutamyl 5-phosphate + NADPH + H+ (R03313, EC 1.2.1.41). Catalysed by glutamate-5-semialdehyde dehydrogenase: proA (OJF2_26300).
3) L-Glutamate 5-semialdehyde => (S)-1-Pyrroline-5-carboxylate. L-Glutamate 5-semialdehyde <=> (S)-1-Pyrroline-5-carboxylate + H2O (R03314). Non-enzymatic.
4) (S)-1-Pyrroline-5-carboxylate => L-Proline. L-Proline + NADP+ <=> (S)-1-Pyrroline-5-carboxylate + NADPH + H+ (R01251, EC 1.5.1.2). Catalysed by pyrroline-5-carboxylate reductase: proC (OJF2_71220).

Arginine biosynthesis, ornithine => arginine (module M00844, complete in this genome):
1) Carbamoyl phosphate + L-Ornithine => L-Citrulline. Carbamoyl phosphate + L-Ornithine <=> Orthophosphate + L-Citrulline (R01398, EC 2.1.3.3). Catalysed by ornithine carbamoyltransferase: argF (OJF2_49870).
2) L-Citrulline + L-Aspartate => N-(L-Arginino)succinate. ATP + L-Citrulline + L-Aspartate <=> AMP + Diphosphate + N-(L-Arginino)succinate (R01954, EC 6.3.4.5). Catalysed by argininosuccinate synthase: argG (OJF2_47850).
3) N-(L-Arginino)succinate => L-Arginine + Fumarate. N-(L-Arginino)succinate <=> Fumarate + L-Arginine (R01086, EC 4.3.2.1). Catalysed by argininosuccinate lyase: OJF2_47670.

Cysteine biosynthesis, serine => cysteine (module M00021, complete in this genome):
1) L-Serine => O-Acetyl-L-serine. L-Serine + Acetyl-CoA <=> O-Acetyl-L-serine + CoA (R00586, EC 2.3.1.30). Catalysed by serine O-acetyltransferase: cysE (OJF2_57140).
2) O-Acetyl-L-serine + Hydrogen sulfide => L-Cysteine. O-Acetyl-L-serine + Hydrogen sulfide <=> L-Cysteine + Acetate (R00897, EC 2.5.1.47). Catalysed by cysteine synthase: cysK1 (OJF2_65370), cysK_2 (OJF2_66220).

Cysteine biosynthesis, homocysteine + serine => cysteine (module M00338, complete in this genome):
1) L-Serine + L-Homocysteine => L-Cystathionine. L-Serine + L-Homocysteine <=> L-Cystathionine + H2O (R01290, EC 4.2.1.22). Catalysed by cystathionine beta-synthase: cbs (OJF2_11660), cysK_1 (OJF2_31700).
2) L-Cystathionine => L-Cysteine. L-Cystathionine + H2O <=> L-Cysteine + Ammonia + 2-Oxobutanoate (R01001, EC 4.4.1.1). Catalysed by cystathionine gamma-lyase: metC (OJF2_11670).

Methionine biosynthesis, aspartate => homoserine => methionine (module M00017, partly present):
1) L-Aspartate => 4-Phospho-L-aspartate. Reaction R00480 (lysC), as in step 1 of module M00527.
2) 4-Phospho-L-aspartate => L-Aspartate 4-semialdehyde. Reaction R02291 (asd), as in step 2 of module M00527.
3) L-Aspartate 4-semialdehyde => L-Homoserine. L-Homoserine + NAD+ <=> L-Aspartate 4-semialdehyde + NADH + H+ (R01773, EC 1.1.1.3). Catalysed by homoserine dehydrogenase: hom (OJF2_17940). Alternatively: L-Homoserine + NADP+ <=> L-Aspartate 4-semialdehyde + NADPH + H+ (R01775, EC 1.1.1.3). Catalysed by homoserine dehydrogenase: hom.
4) L-Homoserine => O-Succinyl-L-homoserine. Succinyl-CoA + L-Homoserine <=> CoA + O-Succinyl-L-homoserine (R01777, EC 2.3.1.46). Catalysed by homoserine O-acetyltransferase/O-succinyltransferase: metX_1 (OJF2_04440), metX_2 (OJF2_43870).
5) O-Succinyl-L-homoserine => L-Cystathionine. O-Succinyl-L-homoserine + L-Cysteine <=> L-Cystathionine + Succinate (R03260, EC 2.5.1.48). Catalysed by cystathionine gamma-synthase: metB (OJF2_01920).
6) From the product of step 3: L-Homoserine => O-Phospho-L-homoserine. Reaction R01771. No gene is listed for this step.
7) O-Phospho-L-homoserine => L-Cystathionine. Reaction R13363. No gene is listed for this step.
8) L-Cystathionine => L-Homocysteine. Reaction R01286. No gene is listed for this step.
9) L-Homocysteine => L-Methionine. 5-Methyltetrahydrofolate + L-Homocysteine <=> Tetrahydrofolate + L-Methionine (R00946, EC 2.1.1.13). Catalysed by 5-methyltetrahydrofolate--homocysteine methyltransferase: metH (OJF2_53970), yitJ (OJF2_62810). Alternatively: 5-Methyltetrahydropteroyltri-L-glutamate + L-Homocysteine <=> Tetrahydropteroyltri-L-glutamate + L-Methionine (R04405, EC 2.1.1.14). Catalysed by 5-methyltetrahydropteroyltriglutamate--homocysteine methyltransferase: xecA1 (OJF2_15690), metE (OJF2_32910).

Shikimate pathway, phosphoenolpyruvate + erythrose-4P => chorismate (module M00022, partly present):
1) Phosphoenolpyruvate + D-Erythrose 4-phosphate => 2-Dehydro-3-deoxy-D-arabino-heptonate 7-phosphate. Phosphoenolpyruvate + D-Erythrose 4-phosphate + H2O <=> 2-Dehydro-3-deoxy-D-arabino-heptonate 7-phosphate + Orthophosphate (R01826, EC 2.5.1.54). Catalysed by 3-deoxy-7-phosphoheptulonate synthase: aroF_1 (OJF2_08650), aroF_2 (OJF2_69680).
2) 2-Dehydro-3-deoxy-D-arabino-heptonate 7-phosphate => 3-Dehydroquinate. Reaction R03083. No gene is listed for this step.
3) 3-Dehydroquinate => 3-Dehydroshikimate. 3-Dehydroquinate <=> 3-Dehydroshikimate + H2O (R03084, EC 4.2.1.10). Catalysed by 3-dehydroquinate dehydratase / shikimate dehydrogenase: aroE_1 (OJF2_53860), aroE_2 (OJF2_71500).
4) 3-Dehydroshikimate => Shikimate. Shikimate + NADP+ <=> 3-Dehydroshikimate + NADPH + H+ (R02413, EC 1.1.1.25). Catalysed by 3-dehydroquinate dehydratase / shikimate dehydrogenase: aroE_1, aroE_2.
5) Shikimate => Shikimate 3-phosphate. ATP + Shikimate <=> ADP + Shikimate 3-phosphate (R02412, EC 2.7.1.71). Catalysed by shikimate kinase: aroK (OJF2_53870).
6) Shikimate 3-phosphate => 5-O-(1-Carboxyvinyl)-3-phosphoshikimate. Phosphoenolpyruvate + Shikimate 3-phosphate <=> Orthophosphate + 5-O-(1-Carboxyvinyl)-3-phosphoshikimate (R03460, EC 2.5.1.19). Catalysed by 3-phosphoshikimate 1-carboxyvinyltransferase: aroA (OJF2_63960).
7) 5-O-(1-Carboxyvinyl)-3-phosphoshikimate => Chorismate. 5-O-(1-Carboxyvinyl)-3-phosphoshikimate <=> Chorismate + Orthophosphate (R01714, EC 4.2.3.5). Catalysed by chorismate synthase: aroC (OJF2_71100).

Tryptophan biosynthesis, chorismate => tryptophan (module M00023, partly present):
1) Chorismate => Anthranilate. Chorismate + Ammonia <=> Anthranilate + Pyruvate + H2O (R00985, EC 4.1.3.27). Catalysed by anthranilate synthase component I: trpE (OJF2_12990). Alternatively: Chorismate + L-Glutamine <=> Anthranilate + Pyruvate + L-Glutamate (R00986, EC 4.1.3.27). Catalysed by anthranilate synthase component I: trpE.
2) Anthranilate => N-(5-Phospho-D-ribosyl)anthranilate. N-(5-Phospho-D-ribosyl)anthranilate + Diphosphate <=> Anthranilate + 5-Phospho-alpha-D-ribose 1-diphosphate (R01073, EC 2.4.2.18). Catalysed by anthranilate phosphoribosyltransferase: trpD (OJF2_28560).
3) N-(5-Phospho-D-ribosyl)anthranilate <=> 1-(2-Carboxyphenylamino)-1-deoxy-D-ribulose 5-phosphate (R03509, EC 5.3.1.24). Catalysed by phosphoribosylanthranilate isomerase: trpF (OJF2_15140).
4) 1-(2-Carboxyphenylamino)-1-deoxy-D-ribulose 5-phosphate => Indoleglycerol phosphate. 1-(2-Carboxyphenylamino)-1-deoxy-D-ribulose 5-phosphate <=> Indoleglycerol phosphate + CO2 + H2O (R03508, EC 4.1.1.48). Catalysed by indole-3-glycerol phosphate synthase: trpC (OJF2_38290).
5) Indoleglycerol phosphate => L-Tryptophan. L-Serine + Indoleglycerol phosphate <=> L-Tryptophan + D-Glyceraldehyde 3-phosphate + H2O (R02722, EC 4.2.1.20). Catalysed by tryptophan synthase alpha chain: trpA (OJF2_31940); tryptophan synthase beta chain: trpB (OJF2_31930).

Histidine biosynthesis, PRPP => histidine (module M00026, partly present):
1) 5-Phospho-alpha-D-ribose 1-diphosphate => 1-(5-Phospho-D-ribosyl)-ATP. 1-(5-Phospho-D-ribosyl)-ATP + Diphosphate <=> ATP + 5-Phospho-alpha-D-ribose 1-diphosphate (R01071, EC 2.4.2.17). Catalysed by ATP phosphoribosyltransferase: hisG (OJF2_26820).
2) 1-(5-Phospho-D-ribosyl)-ATP => Phosphoribosyl-AMP. 1-(5-Phospho-D-ribosyl)-ATP + H2O <=> Phosphoribosyl-AMP + Diphosphate (R04035, EC 3.6.1.31). Catalysed by phosphoribosyl-ATP pyrophosphohydrolase: hisE (OJF2_49790).
3) Phosphoribosyl-AMP => 5-(5-Phospho-D-ribosylaminoformimino)-1-(5-phosphoribosyl)-imidazole-4-carboxamide. Reaction R04037. No gene is listed for this step.
4) 5-(5-Phospho-D-ribosylaminoformimino)-1-(5-phosphoribosyl)-imidazole-4-carboxamide <=> N-(5'-Phospho-D-1'-ribulosylformimino)-5-amino-1-(5''-phospho-D-ribosyl)-4-imidazolecarboxamide (R04640, EC 5.3.1.16). Catalysed by phosphoribosylformimino-5-aminoimidazole carboxamide ribotide isomerase: hisA_1 (OJF2_53940), hisA_2 (OJF2_59330).
5) N-(5'-Phospho-D-1'-ribulosylformimino)-5-amino-1-(5''-phospho-D-ribosyl)-4-imidazolecarboxamide => D-erythro-1-(Imidazol-4-yl)glycerol 3-phosphate. N-(5'-Phospho-D-1'-ribulosylformimino)-5-amino-1-(5''-phospho-D-ribosyl)-4-imidazolecarboxamide + L-Glutamine <=> D-erythro-1-(Imidazol-4-yl)glycerol 3-phosphate + 1-(5'-Phosphoribosyl)-5-amino-4-imidazolecarboxamide + L-Glutamate (R04558, EC 4.3.2.10). Catalysed by imidazole glycerol-phosphate synthase subunit HisF: hisF (OJF2_63670); imidazole glycerol-phosphate synthase subunit HisH: hisH1 (OJF2_53930).
6) D-erythro-1-(Imidazol-4-yl)glycerol 3-phosphate => 3-(Imidazol-4-yl)-2-oxopropyl phosphate. D-erythro-1-(Imidazol-4-yl)glycerol 3-phosphate <=> 3-(Imidazol-4-yl)-2-oxopropyl phosphate + H2O (R03457, EC 4.2.1.19). Catalysed by imidazoleglycerol-phosphate dehydratase: hisB (OJF2_60450).
7) 3-(Imidazol-4-yl)-2-oxopropyl phosphate => L-Histidinol phosphate. L-Histidinol phosphate + 2-Oxoglutarate <=> 3-(Imidazol-4-yl)-2-oxopropyl phosphate + L-Glutamate (R03243, EC 2.6.1.9). Catalysed by histidinol-phosphate aminotransferase: hisC2 (OJF2_43830), hisC (OJF2_60440).
8) L-Histidinol phosphate => L-Histidinol. Reaction R03013. No gene is listed for this step.
9) L-Histidinol => L-Histidinal. L-Histidinol + NAD+ <=> L-Histidinal + NADH + H+ (R03012, EC 1.1.1.23). Catalysed by histidinol dehydrogenase: hisD (OJF2_66300).
10) L-Histidinal => L-Histidine. L-Histidinal + H2O + NAD+ <=> L-Histidine + NADH + H+ (R01163, EC 1.1.1.23). Catalysed by histidinol dehydrogenase: hisD.

Isoleucine biosynthesis, pyruvate => 2-oxobutanoate (module M00535, partly present):
1) Pyruvate => (R)-2-Methylmalate. Reaction R07399. No gene is listed for this step.
2) (R)-2-Methylmalate => 2-Methylmaleate. (R)-2-Methylmalate <=> 2-Methylmaleate + H2O (R03896, EC 4.2.1.35). Catalysed by 3-isopropylmalate/(R)-2-methylmalate dehydratase large subunit: leuC1 (OJF2_58870); 3-isopropylmalate/(R)-2-methylmalate dehydratase small subunit: leuD1 (OJF2_58880).
3) 2-Methylmaleate => D-erythro-3-Methylmalate. 2-Methylmaleate + H2O <=> D-erythro-3-Methylmalate (R03898, EC 4.2.1.35). Catalysed by 3-isopropylmalate/(R)-2-methylmalate dehydratase large subunit: leuC1; 3-isopropylmalate/(R)-2-methylmalate dehydratase small subunit: leuD1.
4) D-erythro-3-Methylmalate => 2-Oxobutanoate. 2-Oxobutanoate + CO2 + NADH + H+ <=> D-erythro-3-Methylmalate + NAD+ (R00994, EC 1.1.1.85). Catalysed by 3-isopropylmalate dehydrogenase: leuB (OJF2_59090).

Formaldehyde assimilation, ribulose monophosphate pathway (module M00345, partly present):
1) D-Ribulose 5-phosphate + Formaldehyde <=> D-arabino-Hex-3-ulose 6-phosphate. Reaction R05338. No gene is listed for this step.
2) D-arabino-Hex-3-ulose 6-phosphate <=> D-Fructose 6-phosphate. Reaction R05339. No gene is listed for this step.
3) D-Fructose 6-phosphate <=> D-Fructose 1,6-bisphosphate. ATP + D-Fructose 6-phosphate <=> ADP + D-Fructose 1,6-bisphosphate (R00756, EC 2.7.1.11). Catalysed by 6-phosphofructokinase 1: pfp_2 (OJF2_21370); ATP-dependent phosphofructokinase / diphosphate-dependent phosphofructokinase: pfp_1 (OJF2_14770), pfkA1 (OJF2_67160), pfp_3 (OJF2_69040).
4) D-Fructose 1,6-bisphosphate <=> D-Glyceraldehyde 3-phosphate. D-Fructose 1,6-bisphosphate <=> Glycerone phosphate + D-Glyceraldehyde 3-phosphate (R01068, EC 4.1.2.13). Catalysed by fructose-bisphosphate aldolase, class II: fba (OJF2_19420); fructose-bisphosphate aldolase, class I: fbaB (OJF2_04880).

Further reactions:
N-Succinyl-2-L-amino-6-oxoheptanedioate => N-Succinyl-LL-2,6-diaminoheptanedioate. N-Succinyl-LL-2,6-diaminoheptanedioate + 2-Oxoglutarate <=> N-Succinyl-2-L-amino-6-oxoheptanedioate + L-Glutamate (R04475, EC 2.6.1.17). Catalysed by acetylornithine/N-succinyldiaminopimelate aminotransferase: argD.
L-Threonine => 2-Oxobutanoate. L-Threonine <=> 2-Oxobutanoate + Ammonia (R00996, EC 4.3.1.19). Catalysed by threonine dehydratase: tdcB (OJF2_20950), ilvA (OJF2_35170).
L-Methionine => S-Adenosyl-L-methionine. Orthophosphate + Diphosphate + S-Adenosyl-L-methionine <=> ATP + L-Methionine + H2O (R00177, EC 2.5.1.6). Catalysed by S-adenosylmethionine synthetase: metK (OJF2_16800).
S-Adenosyl-L-homocysteine => S-Ribosyl-L-homocysteine. S-Adenosyl-L-homocysteine + H2O <=> S-Ribosyl-L-homocysteine + Adenine (R00194, EC 3.2.2.9). Catalysed by adenosylhomocysteine nucleosidase: mtnN (OJF2_48400).
O-Phospho-L-homoserine => L-Threonine. O-Phospho-L-homoserine + H2O <=> L-Threonine + Orthophosphate (R01466, EC 4.2.3.1). Catalysed by threonine synthase: thrC_1 (OJF2_24620), thrC_2 (OJF2_25840), thrC_3 (OJF2_60040).
3-Phospho-D-glycerate <=> 3-Phosphonooxypyruvate. 3-Phospho-D-glycerate + NAD+ <=> 3-Phosphonooxypyruvate + NADH + H+ (R01513, EC 1.1.1.95). Catalysed by D-3-phosphoglycerate dehydrogenase / 2-oxoglutarate reductase: serA_2 (OJF2_49740), serA_4 (OJF2_56600).
Chorismate <=> Prephenate (R01715, EC 5.4.99.5). Catalysed by chorismate mutase / prephenate dehydratase: pheA (OJF2_69410).
Prephenate => Phenylpyruvate. Prephenate <=> Phenylpyruvate + H2O + CO2 (R01373, EC 4.2.1.51). Catalysed by chorismate mutase / prephenate dehydratase: pheA.
Phenylpyruvate => L-Phenylalanine. L-Phenylalanine + 2-Oxoglutarate <=> Phenylpyruvate + L-Glutamate (R00694, EC 2.6.1.1, 2.6.1.9). Catalysed by aspartate aminotransferase: OJF2_55470; histidinol-phosphate aminotransferase: hisC2, hisC.
3-(4-Hydroxyphenyl)pyruvate => L-Tyrosine. L-Tyrosine + 2-Oxoglutarate <=> 3-(4-Hydroxyphenyl)pyruvate + L-Glutamate (R00734, EC 2.6.1.1, 2.6.1.9). Catalysed by aspartate aminotransferase: OJF2_55470; histidinol-phosphate aminotransferase: hisC2, hisC.
L-Arogenate => L-Phenylalanine. L-Arogenate <=> L-Phenylalanine + H2O + CO2 (R00691, EC 4.2.1.51). Catalysed by chorismate mutase / prephenate dehydratase: pheA.
D-Ribose 5-phosphate => 5-Phospho-alpha-D-ribose 1-diphosphate. ATP + D-Ribose 5-phosphate <=> AMP + 5-Phospho-alpha-D-ribose 1-diphosphate (R01049, EC 2.7.6.1). Catalysed by ribose-phosphate pyrophosphokinase: prs (OJF2_58330).
Pyruvate => Oxaloacetate. ATP + Pyruvate + HCO3- <=> ADP + Orthophosphate + Oxaloacetate (R00344, EC 6.4.1.1). Catalysed by pyruvate carboxylase: cfiB (OJF2_72110).
3-Methyl-2-oxobutanoic acid => alpha-Isopropylmalate. alpha-Isopropylmalate + CoA <=> Acetyl-CoA + 3-Methyl-2-oxobutanoic acid + H2O (R01213, EC 2.3.3.13). Catalysed by 2-isopropylmalate synthase: leuA_1 (OJF2_17070), leuA_2 (OJF2_61960).
alpha-Isopropylmalate => (2R,3S)-3-Isopropylmalate. (2R,3S)-3-Isopropylmalate <=> alpha-Isopropylmalate (R10170, EC 4.2.1.33). Catalysed by 3-isopropylmalate/(R)-2-methylmalate dehydratase large subunit: leuC1; 3-isopropylmalate/(R)-2-methylmalate dehydratase small subunit: leuD1.
(2R,3S)-3-Isopropylmalate => 4-Methyl-2-oxopentanoate. (2R,3S)-3-Isopropylmalate + NAD+ <=> 4-Methyl-2-oxopentanoate + CO2 + NADH + H+ (R10052, EC 1.1.1.85). Catalysed by 3-isopropylmalate dehydrogenase: leuB.
L-Aspartate <=> Oxaloacetate. L-Aspartate + 2-Oxoglutarate <=> Oxaloacetate + L-Glutamate (R00355, EC 2.6.1.1). Catalysed by aspartate aminotransferase: OJF2_55470.
L-Aspartate => L-Asparagine. ATP + L-Aspartate + L-Glutamine + H2O <=> AMP + Diphosphate + L-Asparagine + L-Glutamate (R00578, EC 6.3.5.4). Catalysed by asparagine synthase (glutamine-hydrolysing): asnB_1 (OJF2_04290), bls (OJF2_08700), asnB_2 (OJF2_11620), asnB_3 (OJF2_18930), asnB_4 (OJF2_32100).
L-Glutamate => L-Glutamine. ATP + L-Glutamate + Ammonia <=> ADP + Orthophosphate + L-Glutamine (R00253, EC 6.3.1.2). Catalysed by glutamine synthetase: glnA_1 (OJF2_20380), glnA_2 (OJF2_25700).
L-Glutamine => L-Glutamate. 2 L-Glutamate + NADP+ <=> L-Glutamine + 2-Oxoglutarate + NADPH + H+ (R00114, EC 1.4.1.13). Catalysed by glutamate synthase (NADPH) small chain: gltB_2 (OJF2_06040), gltB_4 (OJF2_25580), gltD (OJF2_60510).
L-Threonine <=> Glycine. L-Threonine <=> Glycine + Acetaldehyde (R00751, EC 4.1.2.48). Catalysed by threonine aldolase: ltaA (OJF2_54850).
Glycine <=> L-Serine. 5,10-Methylenetetrahydrofolate + Glycine + H2O <=> Tetrahydrofolate + L-Serine (R00945, EC 2.1.2.1). Catalysed by glycine hydroxymethyltransferase: glyA (OJF2_29430).
L-Serine => Pyruvate. L-Serine <=> Pyruvate + Ammonia (R00220, EC 4.3.1.17, 4.3.1.19). Catalysed by L-serine dehydratase: sdaA (OJF2_39050); threonine dehydratase: tdcB, ilvA.
(S)-1-Pyrroline-5-carboxylate => L-Proline. L-Proline + NAD+ <=> (S)-1-Pyrroline-5-carboxylate + NADH + H+ (R01248, EC 1.5.1.2). Catalysed by pyrroline-5-carboxylate reductase: proC.
O-Phospho-L-serine => L-Cysteine. O-Phospho-L-serine + Hydrogen sulfide <=> L-Cysteine + Orthophosphate (R07274, EC 2.5.1.47). Catalysed by cysteine synthase: cysK1, cysK_2.
L-Histidinol => L-Histidine. L-Histidinol + 2 NAD+ + H2O <=> L-Histidine + 2 NADH + 2 H+ (R01158, EC 1.1.1.23). Catalysed by histidinol dehydrogenase: hisD.
L-Leucine <=> 4-Methyl-2-oxopentanoate. L-Leucine + 2-Oxoglutarate <=> 4-Methyl-2-oxopentanoate + L-Glutamate (R01090, EC 2.6.1.42). Catalysed by branched-chain amino acid aminotransferase: ilvE_1, ilvE_2.

Modules complete in this genome:
Lysine biosynthesis, DAP aminotransferase pathway, aspartate => lysine (M00527)
Valine/isoleucine biosynthesis, pyruvate => valine / 2-oxobutanoate => isoleucine (M00019)
Cysteine biosynthesis, serine => cysteine (M00021)
Ornithine biosynthesis, glutamate => ornithine (M00028)
Cysteine biosynthesis, homocysteine + serine => cysteine (M00338)
Citrate cycle, first carbon oxidation, oxaloacetate => 2-oxoglutarate (M00010)
Glycolysis, core module involving three-carbon compounds (M00002)
PRPP biosynthesis, ribose-5P => PRPP (M00005)
Pentose phosphate pathway, non-oxidative phase, fructose-6P => ribose-5P (M00007)
Proline biosynthesis, glutamate => proline (M00015)
Isoleucine biosynthesis, threonine => 2-oxobutanoate => isoleucine (M00570)
Leucine biosynthesis, 2-oxoisovalerate => 2-oxoisocaproate (M00432)
Arginine biosynthesis, ornithine => arginine (M00844)
